# De Novo Triacylglycerol Biosynthesis TG(20:0/i-14:0/i-21:0) (SMP0102077, PW103117)

Organism: Mus musculus
Category: Metabolic

## Summary
A triglyceride (TG, triacylglycerol, TAG, or triacylglyceride) is an ester derived from glycerol and three fatty acids. Triglycerides are the main constituents of body fat in humans and other animals, as well as vegetable fat. They are also present in the blood to enable the bidirectional transference of adipose fat and blood glucose from the liver, and are a major component of human skin oils (Wikipedia). De novo biosynthesis of triglycerides is also known as the phosphatidic acid pathway, and it is mainly associated with the liver and adipose tissue. All membrane-localized enzymes are coloured dark green in the image. First, dihydroxyacetone phosphate (or glycerone phosphate) from glycolysis is used by the cytosolic enzyme glycerol-3-phosphate dehydrogenase [NAD(+)] to synthesize sn-glycerol 3-phosphate. Second, the mitochondrial outer membrane enzyme glycerol-3-phosphate acyltransferase esterifies an acyl-group to the sn-1 position of sn-glycerol 3-phosphate to form 1-acyl-sn-glycerol 3-phosphate (lysophosphatidic acid or LPA). The next three steps are localized to the endoplasmic reticulum membrane. The enzyme 1-acyl-sn-glycerol-3-phosphate acyltransferase converts LPA into phosphatidic acid (1,2-diacyl-sn-glycerol 3-phosphate) by esterifying an acyl-group to the sn-2 position of the glycerol backbone. Next, magnesium-dependent phosphatidate phosphatase catalyzes the conversion of phosphatidic acid into diacylglycerol. Last, the enzyme diacylglycerol O-acyltransferase synthesizes triacylglycerol from diacylglycerol and a fatty acyl-CoA.

## Steps
1. NADH + Dihydroxyacetone phosphate + Hydrogen Ion => NAD + Glycerol 3-phosphate; catalyst: Glycerol-3-phosphate dehydrogenase [NAD(+)], cytoplasmic (Gpd1)
2. Eicosanoyl-CoA + Glycerol 3-phosphate => Coenzyme A + LPA(20:0/0:0); catalyst: Glycerol-3-phosphate acyltransferase 1, mitochondrial (Gpam)
3. Transport: LPA(20:0/0:0) [Mitochondrial Outer Membrane] => LPA(20:0/0:0) [Endoplasmic Reticulum Membrane]
4. LPA(20:0/0:0) + Isotetradecanoyl-CoA => Coenzyme A + PA(20:0/i-14:0); catalyst: 1-acyl-sn-glycerol-3-phosphate acyltransferase beta (Agpat2)
5. Water + PA(20:0/i-14:0) => DG(20:0/i-14:0/0:0) + Phosphate; catalyst: Phosphatidate phosphatase LPIN1 (Lpin1)
6. DG(20:0/i-14:0/0:0) + Isoheneicosanoyl-CoA => Coenzyme A + TG(20:0/i-14:0/i-21:0); catalyst: Diacylglycerol O-acyltransferase 1 (Dgat1)

## Linked pathways
Glycolysis via Dihydroxyacetone phosphate

## Proteins
Diacylglycerol O-acyltransferase 1 (Dgat1, Q9Z2A7); Glycerol-3-phosphate acyltransferase 1, mitochondrial (Gpam, Q61586); Phosphatidate phosphatase LPIN1 (Lpin1, Q91ZP3); 1-acyl-sn-glycerol-3-phosphate acyltransferase beta (Agpat2, Q8K3K7); Glycerol-3-phosphate dehydrogenase [NAD(+)], cytoplasmic (Gpd1, P13707)

## Metabolites
Coenzyme A; DG(20:0/i-14:0/0:0); Dihydroxyacetone phosphate; Eicosanoyl-CoA; Glycerol 3-phosphate; Hydrogen Ion; Isoheneicosanoyl-CoA; Isotetradecanoyl-CoA; LPA(20:0/0:0); NAD; NADH; PA(20:0/i-14:0); Phosphate; TG(20:0/i-14:0/i-21:0); Water